C_beijerinckii_13821 (DriesClose/Validation-PaRMMoSaHN): pyrimidine deoxyribonucleosides salvage
Organism: an organism or community that the file does not name
8 reactions and 2 genes.

reaction | equation | compartment | EC | gene rule | PMID
ATP:thymidine 5'-phosphotransferase | ATP + Thymidine → H+ + ADP + dTMP | cytosol | 2.7.1.145, 2.7.1.21, 2.7.1.75 | EGBHEG_24680 | -
TMDSf | 5-10-Methylenetetrahydrofolate + dUMP + FMNH2 ⇌ H+ + FMN + Tetrahydrofolate + dTMP | cytosol | 2.1.1.45 | EGBHEG_06010 | -
Cytidine aminohydrolase | H2O + H+ + Cytidine → NH3 + Uridine | cytosol | 3.5.4.5, 3.5.4.14 | - | -
Deoxycytidine aminohydrolase | H2O + H+ + Deoxycytidine → NH3 + Deoxyuridine | cytosol | 3.5.4.5, 3.5.4.14 | - | -
ATP:deoxyuridine 5'-phosphotransferase | ATP + Deoxyuridine → H+ + ADP + dUMP | cytosol | 2.7.1.145, 2.7.1.21, 2.7.1.75 | EGBHEG_24680 | -
5,10-Methylenetetrahydrofolate:dUMP C-methyltransferase | 5-10-Methylenetetrahydrofolate + dUMP → Dihydrofolate + dTMP | cytosol | 2.1.1.45 | EGBHEG_06010 | -
5'-deoxy-5-fluorocytidine aminohydrolase | H2O + H+ + 5'-Deoxy-5-fluorocytidine → NH3 + Doxifluridine | cytosol | 3.5.4.5, 3.5.4.14 | - | -
ATP:5-fluorodeoxyuridine 5'-phosphotransferase | ATP + Floxuridine → ADP + 5-Fluorodeoxyuridine monophosphate | cytosol | 2.7.1.145, 2.7.1.21, 2.7.1.75 | EGBHEG_24680 | -